# Biosynthesis of various siderophores - Arthrobacter sp. FB24
KEGG pathway art00975
Organism: Arthrobacter sp. FB24 (Prokaryotes > Bacteria > Actinomycetota > Arthrobacter)
Genes are placed on KEGG's reference pathway by orthology. The organism may not use every step.
Class: Metabolism > Biosynthesis of other secondary metabolites

Deferoxamine biosynthesis, lysine => deferoxamine E/B (module M01053, complete in this genome):
(1) L-Lysine => Cadaverine. L-Lysine <=> Cadaverine + CO2 (R00462, EC 4.1.1.18). Catalysed by lysine decarboxylase: Arth_0285.
(2) Cadaverine => N-Hydroxycadaverine. Cadaverine + FADH2 + Oxygen <=> N-Hydroxycadaverine + FAD + H2O (R13598, EC 1.14.13.-). Catalysed by putrescine/cadaverine/1,3-diaminopropane N-hydroxylase: Arth_0286.
(3) N-Hydroxycadaverine => N1-Hydroxy-N1-succinylcadaverine. N-Hydroxycadaverine + Succinyl-CoA <=> N1-Hydroxy-N1-succinylcadaverine + CoA (R13599, EC 2.3.1.-). Catalysed by hydroxycadaverine acyltransferase: Arth_0287.
(4) N1-Hydroxy-N1-succinylcadaverine => Desferrioxamine G1. 3 N1-Hydroxy-N1-succinylcadaverine + ATP <=> Desferrioxamine G1 + Diphosphate + AMP + H2O (R13601, EC 6.3.2.-). Catalysed by desferrioxamine E synthetase: Arth_0288.
(5) Desferrioxamine G1 => Desferrioxamine E. Desferrioxamine G1 + ATP <=> Desferrioxamine E + Diphosphate + AMP (R13602, EC 2.3.1.-). Catalysed by desferrioxamine E synthetase: Arth_0288.
(6) From the product of step 2: N-Hydroxycadaverine => N-Hydroxy-N-acetylcadaverine. N-Hydroxycadaverine + Acetyl-CoA <=> N-Hydroxy-N-acetylcadaverine + CoA (R13600). Catalysed by hydroxycadaverine acyltransferase: Arth_0287.
(7) N-Hydroxy-N-acetylcadaverine + N1-Hydroxy-N1-succinylcadaverine => Deferoxamine. Reaction R13603. No gene is listed for this step.

Further reactions:
* Links L-2,4-Diaminobutanoate and 1,3-Diaminopropane. L-2,4-Diaminobutanoate <=> 1,3-Diaminopropane + CO2 (R07650, EC 4.1.1.86). Catalysed by L-2,4-diaminobutyrate decarboxylase: Arth_0285.

Modules complete in this genome:
* Deferoxamine biosynthesis, lysine => deferoxamine E/B (M01053)
